N-Glycan biosynthesis in Acidimicrobium ferrooxidans (strain DSM 10331 / JCM 15462 / NBRC 103882 / ICP)
Subsystem of Path2Models BMID000000141888, a genome-scale metabolic model of Acidimicrobium ferrooxidans (strain DSM 10331 / JCM 15462 / NBRC 103882 / ICP). It holds 1 reaction and 1 gene.
The model assigns no subsystems; reactions are grouped by the KEGG pathway of their KEGG reaction, so a group may be only a fragment of its pathway. Arrows are two-way because the pipeline did not curate directions.

- H(+) + GDP-alpha-D-mannose + Dolichyl phosphate <-> Dolichyl phosphate D-mannose + GDP(2-) in the intracellular. GDPmannose:dolichyl-phosphate O-beta-D-mannosyltransferase (EC 2.4.1.83), encoded by Afer_0864.